One subsystem of SRR9275414.asm1 (Gibbons-Lab/2021_microbiome_course_data), a genome-scale metabolic model of an organism or community that the file does not name: 30 reactions and 15 genes.
The model file names no subsystems; reactions are grouped by the subsystem or pathway that their identifiers have in BiGG, VMH, KEGG or MetaCyc, so a group may be only a fragment of its pathway.

1. D-alanine-D-alanine dipeptidase, EC 3.4.13.22
   D-Alanyl-D-alanine + H2O -> 2 D-Alanine  (cytosol)
   Genes: k79_522_7
   Rhea 20661, 20662; KEGG R07651; MetaNetX MNXR95675

2. D alanine D alanine dipeptidase, EC 3.4.13.22
   D-Alanyl-D-alanine + H2O -> 2 D-Alanine  (periplasm)
   Genes: k79_208_28
   Rhea 20661, 20662; KEGG R07651; MetaNetX MNXR95675

3. L-alanyl-gamma-glutamate epimerase, EC 5.1.1.20
   L-alanine-D-glutamate <-> L-alanine-L-glutamate  (cytosol)
   Rhea 28394, 28395; KEGG R10938; MetaNetX MNXR95690

4. L-alanyl-gamma-L-glutamate peptidase, EC 3.4.13.18
   L-alanine-L-glutamate + H2O -> L-Alanine + L-Glutamate  (cytosol)
   Genes: k79_1168_107
   Rhea 29335, 29336; MetaNetX MNXR101011

5. Murein D,D-endopeptidase (murein5px4p) (periplasm)
   H2O + Two disacharide linked murein units, pentapeptide crosslinked tetrapeptide (A2pm->D-ala) (middle of chain) -> Two linked disacharide pentapeptide and tetrapeptide murein units (uncrosslinked, middle of chain)  (periplasm)
   Genes: k79_1168_86 or k79_1330_52
   MetaNetX MNXR101436

6. Murein D,D-endopeptidase (murein4px4px4p) (periplasm)
   H2O + Three disacharide linked murein units (tetrapeptide crosslinked tetrapeptide (A2pm->D-ala) & tetrapeptide corsslinked tetrapeptide (A2pm->D-ala)) (middle of chain) -> Three disacharide linked murein units (tetrapeptide crosslinked tetrapeptide (A2pm->D-ala), one uncrosslinked tetrapaptide) (middle of chain)  (periplasm)
   Genes: k79_1168_86 or k79_1330_52
   MetaNetX MNXR143211

7. Murein lytic transglycosylase (murein4px4p4p) (periplasm)
   Three disacharide linked murein units (tetrapeptide crosslinked tetrapeptide (A2pm->D-ala), one uncrosslinked tetrapaptide) (middle of chain) -> N-Acetyl-D-glucosamine(anhydrous)N-Acetylmuramyl-tetrapeptide + Two disacharide linked murein units, tetrapeptide corsslinked tetrapeptide (A2pm->D-ala) (middle of chain)  (periplasm)
   Genes: k79_1168_89 or k79_355_73 or k79_862_75
   MetaNetX MNXR143248

8. N-Acetyl-D-glucosamine(anhydrous)N-Acetylmuramyl-tetrapeptide amidase (periplasm)
   N-Acetyl-D-glucosamine(anhydrous)N-Acetylmuramyl-tetrapeptide + H2O -> L-alanine-D-glutamate-meso-2,6-diaminoheptanedioate-D-alanine + N-Acetyl-D-glucosamine(anhydrous)N-Acetylmuramic acid  (periplasm)
   Genes: k79_424_14
   MetaNetX MNXR95546

9. Tetrapeptide L,D-carboxypeptidase (periplasm)
   L-alanine-D-glutamate-meso-2,6-diaminoheptanedioate-D-alanine + H2O -> L-alanine-D-glutamate-meso-2,6-diaminoheptanedioate + D-Alanine  (periplasm)
   Genes: k79_1330_52
   MetaNetX MNXR95049

10. N-Acetyl-D-glucosamine(anhydrous)N-Acetylmuramyl-tetrapeptide L,D-carboxypeptidase (periplasmic)
   N-Acetyl-D-glucosamine(anhydrous)N-Acetylmuramyl-tetrapeptide + H2O -> D-Alanine + N-Acetyl-D-glucosamine(anhydrous)N-Acetylmuramyl-tripeptide  (periplasm)
   Genes: k79_1330_52
   MetaNetX MNXR95547

11. N-Acetyl-D-glucosamine(anhydrous)N-Acetylmuramyl-tripeptide amidase (periplasm)
   N-Acetyl-D-glucosamine(anhydrous)N-Acetylmuramyl-tripeptide + H2O -> L-alanine-D-glutamate-meso-2,6-diaminoheptanedioate + N-Acetyl-D-glucosamine(anhydrous)N-Acetylmuramic acid  (periplasm)
   Genes: k79_424_14
   MetaNetX MNXR95543

12. GlcNAc-anhMurNAc tripeptide transport in via proton symport (periplasm)
   N-Acetyl-D-glucosamine(anhydrous)N-Acetylmuramyl-tripeptide [periplasm] + H+ [periplasm] -> N-Acetyl-D-glucosamine(anhydrous)N-Acetylmuramyl-tripeptide [cytosol] + H+ [cytosol]
   MetaNetX MNXR95545

13. N-Acetyl-D-glucosamine(anhydrous)N-Acetylmuramyl-tripeptide amidase
   N-Acetyl-D-glucosamine(anhydrous)N-Acetylmuramyl-tripeptide + H2O -> L-alanine-D-glutamate-meso-2,6-diaminoheptanedioate + N-Acetyl-D-glucosamine(anhydrous)N-Acetylmuramic acid  (cytosol)
   Genes: k79_424_14
   MetaNetX MNXR95543

14. UDP-N-acetylmuramate:L-alanyl-gamma-D-glutamyl-meso-diaminopimelate ligase
   L-alanine-D-glutamate-meso-2,6-diaminoheptanedioate + ATP + UDP-N-acetylmuramate -> ADP + H+ + Phosphate + UDP-N-acetylmuramoyl-L-alanyl-D-gamma-glutamyl-meso-2,6-diaminopimelate  (cytosol)
   Genes: k79_946_1
   MetaNetX MNXR143440

15. N-Acetyl-D-glucosamine(anhydrous)N-Acetylmuramyl beta -1,4-N-acetylglucosaminidase
   N-Acetyl-D-glucosamine(anhydrous)N-Acetylmuramic acid + H2O -> N-Acetyl-D-glucosamine + 1,6-anhydrous-N-Acetylmuramate  (cytosol)
   Genes: k79_522_58
   MetaNetX MNXR95550

16. N-acetylglucosamine kinase, EC 2.7.1.59
   N-Acetyl-D-glucosamine + ATP -> N-Acetyl-D-glucosamine 6-phosphate + ADP + H+  (cytosol)
   Genes: k79_188_64
   Rhea 17417, 17418; KEGG R01201; MetaNetX MNXR95249

17. 1,6-anhydrous-N-Acetylmuramate kinase
   1,6-anhydrous-N-Acetylmuramate + ATP + H2O -> N-acetylmuramate 6-phosphate + ADP + H+  (cytosol)
   Genes: k79_188_3
   MetaNetX MNXR95840

18. N-Acetyl-D-glucosamine(anhydrous)N-Acetylmuramyl-tripeptide beta -1,4-N-acetylglucosaminidase
   N-Acetyl-D-glucosamine(anhydrous)N-Acetylmuramyl-tripeptide + H2O -> N-Acetyl-D-glucosamine + 1,6-anhydrous-N-Acetylmuramyl-tripeptide  (cytosol)
   Genes: k79_522_58
   MetaNetX MNXR95544

19. Anhydrous-N-Acetylmuramyl-tripeptide amidase
   1,6-anhydrous-N-Acetylmuramyl-tripeptide + H2O -> L-alanine-D-glutamate-meso-2,6-diaminoheptanedioate + 1,6-anhydrous-N-Acetylmuramate  (cytosol)
   Genes: k79_424_14
   MetaNetX MNXR95792

20. GlcNAc-anhMurNAc tetrapeptide transport in via proton symport (periplasm)
   N-Acetyl-D-glucosamine(anhydrous)N-Acetylmuramyl-tetrapeptide [periplasm] + H+ [periplasm] -> N-Acetyl-D-glucosamine(anhydrous)N-Acetylmuramyl-tetrapeptide [cytosol] + H+ [cytosol]
   MetaNetX MNXR95549

21. N-Acetyl-D-glucosamine(anhydrous)N-Acetylmuramyl-tetrapeptide amidase
   N-Acetyl-D-glucosamine(anhydrous)N-Acetylmuramyl-tetrapeptide + H2O -> L-alanine-D-glutamate-meso-2,6-diaminoheptanedioate-D-alanine + N-Acetyl-D-glucosamine(anhydrous)N-Acetylmuramic acid  (cytosol)
   Genes: k79_424_14
   MetaNetX MNXR95546

22. UDP-N-acetylmuramate:L-alanyl-gamma-D-glutamyl-meso-diaminopimelate-D-alanine ligase
   L-alanine-D-glutamate-meso-2,6-diaminoheptanedioate-D-alanine + ATP + UDP-N-acetylmuramate -> ADP + H+ + Phosphate + UDP-N-acetylmuramoyl-L-alanyl-D-gamma-glutamyl-meso-2,6-diaminopimelate-D-alanine  (cytosol)
   Genes: k79_946_1
   MetaNetX MNXR143441

23. UDP-N-acetylmuramoyl-L-alanyl-D-gamma-glutamyl-meso-2,6-diaminopimelate-D-alanine L,D-carboxypeptidase
   H2O + UDP-N-acetylmuramoyl-L-alanyl-D-gamma-glutamyl-meso-2,6-diaminopimelate-D-alanine -> D-Alanine + UDP-N-acetylmuramoyl-L-alanyl-D-gamma-glutamyl-meso-2,6-diaminopimelate  (cytosol)
   MetaNetX MNXR105116

24. N-Acetyl-D-glucosamine(anhydrous)N-Acetylmuramyl-tetrapeptide beta -1,4-N-acetylglucosaminidase
   N-Acetyl-D-glucosamine(anhydrous)N-Acetylmuramyl-tetrapeptide + H2O -> N-Acetyl-D-glucosamine + 1,6-anhydrous-N-Acetylmuramyl-tetrapeptide  (cytosol)
   Genes: k79_522_58
   MetaNetX MNXR95548

25. Anhydrous-N-Acetylmuramyl-tetrapeptide amidase
   1,6-anhydrous-N-Acetylmuramyl-tetrapeptide + H2O -> L-alanine-D-glutamate-meso-2,6-diaminoheptanedioate-D-alanine + 1,6-anhydrous-N-Acetylmuramate  (cytosol)
   Genes: k79_424_14
   MetaNetX MNXR95793

26. Murein D,D-endopeptidase (murein4px4p) (periplasm)
   H2O + Two disacharide linked murein units, tetrapeptide corsslinked tetrapeptide (A2pm->D-ala) (middle of chain) -> Two linked disacharide tetrapeptide murein units (uncrosslinked, middle of chain)  (periplasm)
   Genes: k79_1168_86 or k79_1330_52
   MetaNetX MNXR143210

27. Murein lytic transglycosylase (murein4p4p) (periplasm)
   Two linked disacharide tetrapeptide murein units (uncrosslinked, middle of chain) -> 2 N-Acetyl-D-glucosamine(anhydrous)N-Acetylmuramyl-tetrapeptide  (periplasm)
   Genes: k79_1168_89 or k79_355_73 or k79_862_75
   MetaNetX MNXR143245

28. Murein L,D-endopeptidase (murein5px3p) (periplasm)
   H2O + Two disacharide linked murein units, pentapeptide corsslinked tripeptide (A2pm->A2pm) (middle of chain) -> Two linked disacharide pentapeptide and tripeptide murein units (uncrosslinked, middle of chain)  (periplasm)
   Genes: k79_1094_5 or k79_1168_86 or k79_824_26
   MetaNetX MNXR143243

29. Murein lytic transglycosylase (murein4p3p) (periplasm)
   Two linked disacharide tetrapeptide and tripeptide murein units (uncrosslinked, middle of chain) -> N-Acetyl-D-glucosamine(anhydrous)N-Acetylmuramyl-tripeptide + N-Acetyl-D-glucosamine(anhydrous)N-Acetylmuramyl-tetrapeptide  (periplasm)
   Genes: k79_1168_89 or k79_355_73 or k79_862_75
   MetaNetX MNXR143246

30. Murein lytic transglycosylase (murein3p3p) (periplasm)
   Two linked disacharide tripeptide murein units (uncrosslinked, middle of chain) -> 2 N-Acetyl-D-glucosamine(anhydrous)N-Acetylmuramyl-tripeptide  (periplasm)
   Genes: k79_1168_89 or k79_355_73 or k79_862_75
   MetaNetX MNXR143247

Subsystem: Murein Recycling